lipid IVA biosynthesis (H. pylori) in an organism or community that the file does not name
Subsystem of azospira_genomic (mishakula-group/community_sampling), a genome-scale metabolic model of an organism or community that the file does not name. It holds 6 reactions and 6 genes.
The model file names no subsystems; reactions are grouped by the subsystem or pathway that their identifiers have in BiGG, VMH, KEGG or MetaCyc, so a group may be only a fragment of its pathway.

reaction | equation | compartment | EC | gene rule | PMID
(R)-3-Hydroxytetradecanoly-[acyl-carrier-protein]:UDP-N-acetyl-glucosamine 3-O-(3-hydroxytetradecanoyl)transferase | UDP-N-acetylglucosamine0 [oryzae_c] + (R)-3-Hydroxytetradecanoyl-[acylarrier-protein]0 [oryzae_c] + 0.01 oryzae_UAGAAT_oryzae_c upper bound [fraction_reaction] → UDP-3-O-(beta-hydroxymyristoyl)-N-acetylglucosamine0 [oryzae_c] + ACP0 [oryzae_c] | several | 2.3.1.129 | oryzae_NC_016616_1_2834958_2834194 | -
UDP-3-O-[(3R)-3-hydroxymyristoyl]-N-acetylglucosamine amidohydrolase | H2O0 [oryzae_c] + UDP-3-O-(beta-hydroxymyristoyl)-N-acetylglucosamine0 [oryzae_c] + 0.01 oryzae_UHGADA_oryzae_c upper bound [fraction_reaction] ⇌ Acetate0 [oryzae_c] + UDP-3-O-(beta-hydroxymyristoyl)-D-glucosamine0 [oryzae_c] + 0.01 oryzae_UHGADA_oryzae_c lower bound [fraction_reaction] | several | 3.5.1.108 | oryzae_NC_016616_1_229829_228939 | -
(3R)-3-hydroxymyristoyl-[acyl-carrier protein]:UDP-3-O-[(3R)-3-hydroxymyristoyl]-alpha-D-glucosamine N-acetyltransferase | UDP-3-O-(beta-hydroxymyristoyl)-D-glucosamine0 [oryzae_c] + (R)-3-Hydroxytetradecanoyl-[acylarrier-protein]0 [oryzae_c] + 0.01 oryzae_U23GAAT_oryzae_c lower bound [fraction_reaction] → H+0 [oryzae_c] + UDP-2,3-bis(3-hydroxytetradecanoyl)glucosamine0 [oryzae_c] + ACP0 [oryzae_c] | several | 2.3.1.191 | oryzae_NC_016616_1_2836380_2835418 | -
UDP-2,3-bis[(3R)-3-hydroxymyristoyl]-alpha-D-glucosamine 2,3-bis[(3R)-3-hydroxymyristoyl]-beta-D-glucosaminyl 1-phosphate phosphohydrolase | H2O0 [oryzae_c] + UDP-2,3-bis(3-hydroxytetradecanoyl)glucosamine0 [oryzae_c] + 0.01 oryzae_USHD_oryzae_c upper bound [fraction_reaction] → 2 H+0 [oryzae_c] + UMP0 [oryzae_c] + Lipid X0 [oryzae_c] | several | 3.6.1.54 | oryzae_NC_016616_1_3307456_3308163 | -
UDP-2,3-bis(3-hydroxytetradecanoyl)glucosamine:2,3-bis-(3-hydroxytetradecanoyl)-alpha-D-glucosaminyl-1-phosphate 2,3-bis(3-hydroxytetradecanoyl)-glucosaminyltransferase | UDP-2,3-bis(3-hydroxytetradecanoyl)glucosamine0 [oryzae_c] + Lipid X0 [oryzae_c] + 0.01 oryzae_LPADSS_oryzae_c upper bound [fraction_reaction] ⇌ UDP0 [oryzae_c] + Lipid A disaccharide0 [oryzae_c] + 0.01 oryzae_LPADSS_oryzae_c lower bound [fraction_reaction] | several | 2.4.1.182 | oryzae_NC_016616_1_2834189_2833026 | -
ATP:2,3,2',3'-tetrakis(3-hydroxytetradecanoyl)-D-glucosaminyl-beta-D-1,6-glucosaminyl-alpha-phosphate 4-O'-phosphotransferase | ATP0 [oryzae_c] + Lipid A disaccharide0 [oryzae_c] + 0.01 oryzae_TDSK_oryzae_c upper bound [fraction_reaction] → H+0 [oryzae_c] + ADP0 [oryzae_c] + Lipid IV(A)0 [oryzae_c] | several | 2.7.1.130 | oryzae_NC_016616_1_3505275_3504361 | -